Path2Models BMID000000142671: Pentose phosphate pathway
Organism: Bacillus subtilis BEST7613
30 reactions and 46 genes.
The model assigns no subsystems; reactions are grouped by the KEGG pathway of their KEGG reaction, so a group may be only a fragment of its pathway. Arrows are two-way because the pipeline did not curate directions.

reaction | equation | compartment | EC | gene rule | PMID
D-fructose-1,6-bisphosphate D-glyceraldehyde-3-phosphate-lyase (glycerone-phosphate-forming) | D-fructofuranose 1,6-bisphosphate(4-) <-> D-glyceraldehyde 3-phosphate + glycerone phosphate | intracellular | 4.1.2.13 | BEST7613_5542 or BEST7613_5947 or BEST7613_6864 | -
2-dehydro-3-deoxy-D-gluconate-6-phosphate D-glyceraldehyde-3-phosphate-lyase | pyruvate + D-glyceraldehyde 3-phosphate <-> 2-dehydro-3-deoxy-6-phosphonato-D-gluconate(3-) | intracellular | 4.1.2.-, 4.1.2.14 | BEST7613_3762 or BEST7613_4840 | -
ATP:2-dehydro-3-deoxy-D-gluconate 6-phosphotransferase | H(+) + 2-dehydro-3-deoxy-6-phosphonato-D-gluconate(3-) + ADP <-> ATP + 2-dehydro-3-deoxy-D-gluconate | intracellular | 2.7.1.45 | BEST7613_3763 | -
2-deoxy-D-ribose-5-phosphate acetaldehyde-lyase (D-glyceraldehyde-3-phosphate-forming) | D-glyceraldehyde 3-phosphate + acetaldehyde <-> 2-deoxy-D-ribofuranose 5-phosphate(2-) | intracellular | 4.1.2.4 | BEST7613_2476 or BEST7613_7097 | -
R02750 | H(+) + 2-deoxy-D-ribofuranose 5-phosphate(2-) + ADP <-> ATP + Deoxyribose | intracellular | 2.7.1.15 | BEST7613_6740 | -
2-deoxy-D-ribose 1-phosphate 1,5-phosphomutase | 2-deoxy-alpha-D-ribose 1-phosphate(2-) <-> 2-deoxy-D-ribofuranose 5-phosphate(2-) | intracellular | 5.4.2.7 | BEST7613_3902 | -
Sedoheptulose-7-phosphate:D-glyceraldehyde-3-phosphate glycolaldehyde transferase | sedoheptulose 7-phosphate(2-) + D-glyceraldehyde 3-phosphate <-> D-xylulose 5-phosphate(2-) + D-ribose 5-phosphate | intracellular | 2.2.1.1 | BEST7613_2103 or BEST7613_3510 | -
ATP:D-ribose-5-phosphate diphosphotransferase | H(+) + AMP + 5-phosphoribosyl diphosphate <-> ATP + D-ribose 5-phosphate | intracellular | 2.7.6.1 | BEST7613_0051 or BEST7613_4868 | -
D-Ribose 1,5-phosphomutase | alpha-D-ribose 1-phosphate(2-) <-> D-ribose 5-phosphate | intracellular | 5.4.2.2, 5.4.2.7 | BEST7613_3902 or BEST7613_0921 or BEST7613_4440 | -
ATP:D-ribose 5-phosphotransferase | H(+) + ADP + D-ribose 5-phosphate <-> ATP + beta-D-ribose | intracellular | 2.7.1.15 | BEST7613_6740 | -
D-ribose-5-phosphate aldose-ketose-isomerase | D-ribulose 5-phosphate(2-) <-> D-ribose 5-phosphate | intracellular | 5.3.1.20, 5.3.1.6 | BEST7613_5063 or BEST7613_6027 or BEST7613_6844 | -
D-Ribulose-5-phosphate 3-epimerase | D-xylulose 5-phosphate(2-) <-> D-ribulose 5-phosphate(2-) | intracellular | 5.1.3.1 | BEST7613_2956 or BEST7613_3295 | -
6-phospho-D-gluconate:NADP+ 2-oxidoreductase (decarboxylating) | CO(2) + D-ribulose 5-phosphate(2-) + NADPH <-> 6-phosphonatooxy-D-gluconate + NADP(+) | intracellular | 1.1.1.-, 1.1.1.44 | BEST7613_3940 or BEST7613_4129 or BEST7613_5624 or BEST7613_7165 | -
6-Phospho-D-glucono-1,5-lactone lactonohydrolase | H2O + 6-O-phosphono-D-glucono-1,5-lactone <-> H(+) + 6-phosphonatooxy-D-gluconate | intracellular | 3.1.1.31 | BEST7613_1306 or BEST7613_4476 | -
ATP:D-Gluconate 6-phosphotransferase | H(+) + 6-phosphonatooxy-D-gluconate + ADP <-> ATP + D-gluconate | intracellular | 2.7.1.12 | BEST7613_7163 | -
D-gluconate:NADP+ 2-oxidoreductase | H(+) + 2-dehydro-D-gluconate + NADPH <-> D-gluconate + NADP(+) | intracellular | 1.1.1.215 | BEST7613_6612 | -
D-Gluconate:(acceptor) 2-oxidoreductase | H(+) + D-gluconate + FAD <-> H(+) + FADH2 + 2-dehydro-D-gluconate | intracellular | 1.1.99.3 | BEST7613_6612 | -
D-glucose-6-phosphate:NADP+ 1-oxidoreductase | H(+) + 6-O-phosphono-D-glucono-1,5-lactone + NADPH <-> NADP(+) + beta-D-glucose 6-phosphate(2-) | intracellular | 1.1.1.49 | BEST7613_2248 or BEST7613_3939 | -
alpha-D-Glucose 6-phosphate ketol-isomerase | alpha-D-glucose 6-phosphate(2-) <-> beta-D-glucose 6-phosphate(2-) | intracellular | 5.1.3.15, 5.3.1.9 | BEST7613_2988 or BEST7613_6273 | -
beta-D-Glucose:NADP+ 1-oxoreductase | H(+) + D-glucono-1,5-lactone + NADPH <-> beta-D-glucose + NADP(+) | intracellular | 1.1.1.119, 1.1.1.47 | BEST7613_0394 or BEST7613_2550 | -
beta-D-Glucose:NAD+ 1-oxoreductase | H(+) + NADH(2-) + D-glucono-1,5-lactone <-> beta-D-glucose + NAD(+) | intracellular | 1.1.1.118, 1.1.1.47 | BEST7613_0394 or BEST7613_2550 | -
beta-D-Glucose:oxygen 1-oxidoreductase | beta-D-glucose + dioxygen <-> hydrogen peroxide + D-glucono-1,5-lactone | intracellular | 1.1.3.4, 1.1.3.5 | BEST7613_0394 or BEST7613_2550 | -
D-arabino-hex-3-ulose-6-phosphate formaldehyde-lyase (D-ribulose-5-phosphate-forming) | D-ribulose 5-phosphate(2-) + formaldehyde <-> D-arabino-hex-3-ulose 6-phosphate(2-) | intracellular | 4.1.2.-, 4.1.2.43 | BEST7613_0346 | -
D-arabino-hex-3-ulose-6-phosphate isomerase | beta-D-fructofuranose 6-phosphate(2-) <-> D-arabino-hex-3-ulose 6-phosphate(2-) | intracellular | 5.3.1.27 | BEST7613_0345 | -
D-Fructose 6-phosphate:D-glyceraldehyde-3-phosphate glycolaldehyde transferase | D-xylulose 5-phosphate(2-) + D-erythrose 4-phosphate(2-) <-> D-glyceraldehyde 3-phosphate + beta-D-fructofuranose 6-phosphate(2-) | intracellular | 2.2.1.1 | BEST7613_2103 or BEST7613_3510 | -
sedoheptulose-7-phosphate:D-glyceraldehyde-3-phosphate glyceronetransferase | D-erythrose 4-phosphate(2-) + beta-D-fructofuranose 6-phosphate(2-) <-> sedoheptulose 7-phosphate(2-) + D-glyceraldehyde 3-phosphate | intracellular | 2.2.1.2 | BEST7613_1588 or BEST7613_6863 | -
ATP:D-fructose-6-phosphate 1-phosphotransferase | H(+) + D-fructofuranose 1,6-bisphosphate(4-) + ADP <-> ATP + beta-D-fructofuranose 6-phosphate(2-) | intracellular | 2.7.1.11 | BEST7613_1624 or BEST7613_4703 or BEST7613_5236 or BEST7613_2814 or BEST7613_5932 or BEST7613_6861 or BEST7613_7177 | -
D-Fructose-1,6-bisphosphate 1-phosphohydrolase | H2O + D-fructofuranose 1,6-bisphosphate(4-) <-> beta-D-fructofuranose 6-phosphate(2-) + phosphate | intracellular | 3.1.3.11 | BEST7613_2814 or BEST7613_5932 or BEST7613_6861 or BEST7613_7177 or BEST7613_1624 or BEST7613_4703 or BEST7613_5236 | -
alpha-D-Glucose 6-phosphate ketol-isomerase | beta-D-fructofuranose 6-phosphate(2-) <-> alpha-D-glucose 6-phosphate(2-) | intracellular | 5.3.1.9 | BEST7613_2988 or BEST7613_6273 | -
ADP:D-fructose-6-phosphate 1-phosphotransferase | H(+) + AMP + D-fructofuranose 1,6-bisphosphate(4-) <-> ADP + beta-D-fructofuranose 6-phosphate(2-) | intracellular | 2.7.1.146 | BEST7613_1624 or BEST7613_2814 or BEST7613_4703 or BEST7613_5236 or BEST7613_5932 or BEST7613_6861 or BEST7613_7177 | -

Genes: BEST7613_5542, BEST7613_5947, BEST7613_6864, BEST7613_1624, BEST7613_4703, BEST7613_5236, BEST7613_2814, BEST7613_5932, BEST7613_6861, BEST7613_7177, BEST7613_2988, BEST7613_6273, BEST7613_3762, BEST7613_4840, BEST7613_6740, BEST7613_3902, BEST7613_2476, BEST7613_7097, BEST7613_0051, BEST7613_4868, BEST7613_0921, BEST7613_4440, BEST7613_2103, BEST7613_3510, BEST7613_5063, BEST7613_6027, BEST7613_6844, BEST7613_2956, BEST7613_3295, BEST7613_3940, BEST7613_4129, BEST7613_5624, BEST7613_7165, BEST7613_1306, BEST7613_4476, BEST7613_2248, BEST7613_3939, BEST7613_3763, BEST7613_7163, BEST7613_0394, BEST7613_2550, BEST7613_1588, BEST7613_6863, BEST7613_6612, BEST7613_0346, BEST7613_0345